Pathway: Non-homologous end-joining - Cupriavidus sp. ISTL7
KEGG pathway cupr03450
Organism: Cupriavidus sp. ISTL7 (Prokaryotes > Bacteria > Betaproteobacteria > Cupriavidus)
Genes are placed on KEGG's reference pathway by orthology. The organism may not use every step.
Only part of this genome's gene assignments is listed here.
Class: Genetic Information Processing > Replication and repair

[Genes]
* ligD (IC580_23000): bifunctional non-homologous end joining protein LigD [K01971; EC 6.5.1.1]
* IC580_23015: Ku protein [K10979]
